Viral life cycle - HIV-1 - Kosakonia sp. SMBL-WEM22
KEGG pathway kob03250
Organism: Kosakonia sp. SMBL-WEM22 (Prokaryotes > Bacteria > Enterobacteria > Kosakonia)
The steps and any description are KEGG's general ones. This genome's genes are matched to them by orthology.
Class: Genetic Information Processing > Information processing in viruses

Genes:
* ppiA (HF650_21945): peptidylprolyl isomerase A [K03767; EC 5.2.1.8]
